AGORA2 Salmonella enterica subsp enterica serovar Enteritidis str 622731 39: Nucleotide salvage pathway
Organism: Salmonella enterica subsp enterica serovar Enteritidis str 622731 39
4 reactions and 4 genes.

- Adenine + 5-Phospho-alpha-D-ribose 1-diphosphate -> AMP + Diphosphate in the cytosol. Adenine Phosphoribosyltransferase (EC 2.4.2.7, 2.4.2.8), encoded by SEEE3139_RS30835.
- Guanine + 5-Phospho-alpha-D-ribose 1-diphosphate -> GMP + Diphosphate in the cytosol. Guanine Phosphoribosyltransferase (EC 2.4.2.22, 2.4.2.7, 2.4.2.8), encoded by SEEE3139_RS25630 or SEEE3139_RS31655.
- Hypoxanthine + 5-Phospho-alpha-D-ribose 1-diphosphate -> IMP + Diphosphate in the cytosol. Hypoxanthine Phosphoribosyltransferase (Hypoxanthine) (EC 2.4.2.8), encoded by SEEE3139_RS25630.
- 5-Phospho-alpha-D-ribose 1-diphosphate + uracil -> Diphosphate + UMP in the cytosol. uracil phosphoribosyltransferase (EC 2.4.2.9), encoded by SEEE3139_RS28665 and unknown gene.